One subsystem of SRR9205974.asm1 (Gibbons-Lab/2021_microbiome_course_data), a genome-scale metabolic model of an organism or community that the file does not name: 25 reactions and 27 genes.
The model file names no subsystems; reactions are grouped by the subsystem or pathway that their identifiers have in BiGG, VMH, KEGG or MetaCyc, so a group may be only a fragment of its pathway.

1. Alkaline phosphatase (Dihydroneopterin)
   2-Amino-4-hydroxy-6-(erythro-1,2,3-trihydroxypropyl)dihydropteridine triphosphate + 3 H2O -> Dihydroneopterin + 2 H+ + 3 Phosphate  (cytosol)
   Genes: k141_1982_350

2. 4-(cytidine 5'-diphospho)-2-C-methyl-D-erythritol kinase
   4-(cytidine 5'-diphospho)-2-C-methyl-D-erythritol + ATP -> 2-phospho-4-(cytidine 5'-diphospho)-2-C-methyl-D-erythritol + ADP + H+  (cytosol)
   Genes: k141_839_2

3. GTP cyclohydrolase II
   GTP + 3 H2O -> 2 5 Diamino 6 hydroxy 4 5 phosphoribosylamino pyrimidine + Formate + 2 H+ + Diphosphate  (cytosol)
   Genes: k141_351_2

4. ATP:GTP 3'-diphosphotransferase, EC 2.7.6.5
   ATP + GTP -> AMP + Guanosine 3'-diphosphate 5'-triphosphate + H+  (cytosol)
   Genes: k141_1250_148
   Rhea 22088, 22089; KEGG R00429; MetaNetX MNXR100457

5. Hydroxymethylpyrimidine kinase (ATP)
   4-Amino-5-hydroxymethyl-2-methylpyrimidine + ATP -> 4-Amino-2-methyl-5-phosphomethylpyrimidine + ADP + H+  (cytosol)
   Genes: k141_1968_3

6. 6-hydroxymethyl-dihydropterin pyrophosphokinase
   6-hydroxymethyl dihydropterin + ATP -> 6-hydroxymethyl-dihydropterin pyrophosphate + AMP + H+  (cytosol)
   Genes: k141_1483_2

7. Lipoate-ATP adenylate transferase
   ATP + H+ + Lipoate -> Lipoyl-AMP + Diphosphate  (cytosol)
   Genes: k141_1752_31

8. Nicotinamide ribonucleotide phosphohydrolase
   H2O + NMN -> Phosphate + N Ribosylnicotinamide  (cytosol)
   Genes: k141_1703_57

9. Purine-nucleoside phosphorylase
   Phosphate + N Ribosylnicotinamide <-> Nicotinamide + Alpha-D-Ribose 1-phosphate + H+  (cytosol)
   Genes: k141_1010_14

10. Nucleotide phosphatase
   Nicotinate D-ribonucleoside + Phosphate <-> Nicotinate + Alpha-D-Ribose 1-phosphate + H+  (cytosol)
   Genes: k141_1010_14

11. Pantothenate synthase
   Beta-Alanine + ATP + (R)-Pantoate -> AMP + (R)-Pantothenate + Diphosphate + H+  (cytosol)
   Genes: k141_563_80

12. Pantothenate kinase
   ATP + (R)-Pantothenate -> D-4'-Phosphopantothenate + ADP + H+  (cytosol)

13. Phosphopantothenate-cysteine ligase
   D-4'-Phosphopantothenate + CTP + L-Cysteine -> N-((R)-4-Phosphopantothenoyl)-L-cysteine + CMP + Diphosphate + H+  (cytosol)
   Genes: k141_1330_6

14. Pyridoxal kinase
   ATP + Pyridoxal -> ADP + Pyridoxal 5'-phosphate + H+  (cytosol)
   Genes: k141_1968_3

15. Riboflavin kinase
   ATP + Riboflavin C17H20N4O6 -> ADP + FMN C17H19N4O9P + H+  (cytosol)
   Genes: k141_1703_93

16. FMN adenylyltransferase
   ATP + FMN C17H19N4O9P + H+ -> FAD + Diphosphate  (cytosol)
   Genes: k141_1703_93

17. Riboflavin synthase
   4-(1-D-Ribitylamino)-5-aminouracil + 3,4-dihydroxy-2-butanone 4-phosphate -> 6,7-Dimethyl-8-(1-D-ribityl)lumazine + 2 H2O + Phosphate  (cytosol)
   Genes: k141_351_3

18. Staphyloferrin A Mediated Iron Acquisition
   Fe2+ + Staphyloferrin A <-> Iron bound extracellular staphyloferrin A  (extracellular space)
   Genes: k141_344_1

19. Staphyloferrin B Mediated Iron Acquisition
   Fe2+ + Staphyloferrin B <-> Iron bound extracellular staphyloferrin B  (extracellular space)
   Genes: k141_344_1

20. Superoxide dismutase
   2 Superoxide anion + 2 H+ -> Hydrogen peroxide + O2  (cytosol)
   Genes: k141_579_264

21. Hydrogen peroxide reductase (thioredoxin), EC 1.11.1.15, 1.11.1.16
   Hydrogen peroxide + Reduced thioredoxin -> 2 H2O + Oxidized thioredoxin  (cytosol)
   Genes: k141_1250_174 or k141_1555_120 or k141_1685_19 or k141_579_10 or k141_83_255 or (k141_1250_174 and k141_1685_19) or (k141_1250_174 and k141_83_255) or (k141_1555_120 and k141_815_76) or (k141_1685_19 and k141_815_76) or (k141_1250_174 and k141_1685_19 and k141_83_255) or (k141_1555_120 and k141_83_255 and k141_83_256)
   MetaNetX MNXR104815

22. Thiazole phosphate synthesis
   ATP + L-Cysteine + 1-deoxy-D-xylulose 5-phosphate + L-Tyrosine -> 4-Hydroxy-benzyl alcohol + 4-Methyl-5-(2-phosphoethyl)-thiazole + L-Alanine + AMP + CO2 + H2O + Diphosphate + H+  (cytosol)
   Genes: k141_116_1

23. Glycine-cleavage complex
   GcvH N6-(lipoyl)lysine + Glycine + H+ -> CO2 + S-Aminomethyldihydrolipoylprotein (gcvH)  (cytosol)
   Genes: k141_1703_80 and k141_1977_272

24. Glycine cleavage complex
   S-Aminomethyldihydrolipoylprotein (gcvH) + 5,6,7,8-Tetrahydrofolate -> Dihydrolipolprotein (gcvH) + 5,10-Methylenetetrahydrofolate + Ammonium  (cytosol)
   Genes: k141_1703_80 and k141_815_100

25. Glycine-cleavage complex
   Dihydrolipolprotein (gcvH) + NAD+ <-> GcvH N6-(lipoyl)lysine + H+ + NADH  (cytosol)
   Genes: k141_1703_80 and k141_1752_32

Genes: k141_1982_350, k141_839_2, k141_1703_93, k141_1703_80, k141_1977_272, k141_815_100, k141_1752_32, k141_351_2, k141_1250_148, k141_1968_3, k141_1483_2, k141_1752_31, k141_1703_57, k141_1010_14, k141_563_80, k141_1330_6, k141_351_3, k141_344_1, k141_579_264, k141_1250_174, k141_1555_120, k141_1685_19, k141_579_10, k141_83_255, k141_815_76, k141_83_256, k141_116_1

Subsystem: Cofactor and Prosthetic Group Metabolism